One subsystem of Path2Models BMID000000141804, a genome-scale metabolic model of Sulfurimonas autotrophica (strain ATCC BAA-671 / DSM 16294 / JCM 11897 / OK10): 19 reactions and 24 genes.
The model assigns no subsystems; reactions are grouped by the KEGG pathway of their KEGG reaction, so a group may be only a fragment of its pathway. Arrows are two-way because the pipeline did not curate directions.

1. D-glycero-beta-D-manno-heptose-7-phosphate aldose-ketose-isomerase, EC 5.3.1.28
   sedoheptulose 7-phosphate(2-) ⇌ D-glycero-beta-D-manno-heptose 7-phosphate  (intracellular)
   Genes: Saut_1575

2. ATP:D-glycero-beta-D-manno-heptose 7-phosphate 1-phosphotransferase, EC 2.7.1.167
   H(+) + D-glycero-beta-D-manno-heptose 1,7-bisphosphate + ADP ⇌ D-glycero-beta-D-manno-heptose 7-phosphate + ATP  (intracellular)
   Genes: Saut_1568

3. D-glycero-beta-D-manno-heptose 1,7-bisphosphate 7-phosphohydrolase, EC 3.1.3.82
   D-glycero-beta-D-manno-heptose 1,7-bisphosphate + H2O ⇌ D-glycero-beta-D-manno-heptose 1-phosphate + phosphate  (intracellular)
   Genes: Saut_1574 or MetaCyc_GH0V_1610_MONOMER

4. ATP:D-glycero-beta-D-manno-heptose 1-phosphate adenylyltransferase, EC 2.7.7.70
   H(+) + D-glycero-beta-D-manno-heptose 1-phosphate + ATP ⇌ diphosphate(3-) + ADP-D-glycero-D-manno-heptose(2-)  (intracellular)
   Genes: Saut_1568 or MetaCyc_GH0V_1604_MONOMER

5. ADP-D-glycero-D-manno-heptose 6-epimerase, EC 5.1.3.20
   ADP-D-glycero-D-manno-heptose(2-) ⇌ ADP-L-glycero-beta-D-manno-heptose  (intracellular)
   Genes: Saut_1569 or MetaCyc_GH0V_1605_MONOMER

6. CTP:3-deoxy-D-manno-octulosonate cytidylyltransferase, EC 2.7.7.38
   H(+) + diphosphate(3-) + CMP-3-deoxy-D-manno-octulosonate ⇌ CTP(3-) + 3-deoxy-D-manno-octulosonate  (intracellular)
   Genes: Saut_0746 or MetaCyc_GH0V_769_MONOMER

7. 3-Deoxy-D-manno-octulosonate-8-phosphate 8-phosphohydrolase, EC 3.1.3.45
   phosphate + 3-deoxy-D-manno-octulosonate ⇌ 8-phosphonato-3-deoxy-D-manno-oct-2-ulosonate(3-) + H2O  (intracellular)
   Genes: Saut_1148 or MetaCyc_GH0V_1183_MONOMER

8. phosphoenolpyruvate:D-arabinose-5-phosphate C-(1-carboxyvinyl)transferase (phosphate-hydrolysing, 2-carboxy-2-oxoethyl-forming), EC 2.5.1.55, 4.1.2.16
   D-arabinose 5-phosphate + H2O + phosphoenolpyruvate ⇌ 8-phosphonato-3-deoxy-D-manno-oct-2-ulosonate(3-) + phosphate  (intracellular)
   Genes: Saut_0370 or MetaCyc_GH0V_381_MONOMER

9. R05146, EC 2.3.1.-
   (KDO)2-(lauroyl)-lipid IVA + holo-[acyl-carrier protein] ⇌ a dodecanoyl-[acp] + (KDO)2-lipid IVA  (intracellular)
   Genes: Saut_1738

10. CMP-3-deoxy-D-manno-oct-2-ulosonate:(KDO)-lipid IVA 3-deoxy-D-manno-oct-2-ulosonate transferase, EC 2.4.99.13
   H(+) + CMP + (KDO)2-lipid IVA ⇌ (KDO)-lipid IVA + CMP-3-deoxy-D-manno-octulosonate  (intracellular)
   Genes: Saut_1762

11. CMP-3-deoxy-D-manno-oct-2-ulosonate:lipid IVA 3-deoxy-D-manno-oct-2-ulosonate transferase, EC 2.4.99.12
   H(+) + (KDO)-lipid IVA + CMP ⇌ lipid IVA(4-) + CMP-3-deoxy-D-manno-octulosonate  (intracellular)
   Genes: Saut_1762

12. ATP:2,3,2',3'-tetrakis(3-hydroxytetradecanoyl)-D-glucosaminyl-beta-D-1,6-glucosaminyl-alpha-phosphate 4-O'-phosphotransferase, EC 2.7.1.130
   H(+) + lipid IVA(4-) + ADP ⇌ lipid A disaccharide + ATP  (intracellular)
   Genes: Saut_0897 or MetaCyc_GH0V_927_MONOMER

13. UDP-2,3-bis(3-hydroxytetradecanoyl)glucosamine:2,3-bis-(3-hydroxytetradecanoyl)-alpha-D-glucosaminyl-1-phosphate 2,3-bis(3-hydroxytetradecanoyl)-glucosaminyltransferase, EC 2.4.1.182
   H(+) + lipid A disaccharide + UDP ⇌ UDP-2,3-bis(3-hydroxytetradecanoyl)-D-glucosamine(2-) + lipid X(2-)  (intracellular)
   Genes: Saut_1003 or MetaCyc_GH0V_1033_MONOMER

14. UDP-2,3-bis[(3R)-3-hydroxymyristoyl]-alpha-D-glucosamine 2,3-bis[(3R)-3-hydroxymyristoyl]-beta-D-glucosaminyl 1-phosphate phosphohydrolase, EC 3.6.1.54
   2 H(+) + lipid X(2-) + UMP(2-) ⇌ UDP-2,3-bis(3-hydroxytetradecanoyl)-D-glucosamine(2-) + H2O  (intracellular)
   Genes: Saut_0623

15. (3R)-3-hydroxymyristoyl-[acyl-carrier protein]:UDP-3-O-[(3R)-3-hydroxymyristoyl]-alpha-D-glucosamine N-acetyltransferase, EC 2.3.1.191
   UDP-2,3-bis(3-hydroxytetradecanoyl)-D-glucosamine(2-) + holo-[acyl-carrier protein] ⇌ (3R)-3-Hydroxytetradecanoyl-[acyl-carrier protein] + UDP-3-O-[(3R)-3-hydroxytetradecanoyl]-D-glucosamine(1-)  (intracellular)
   Genes: Saut_1093

16. (R)-3-Hydroxytetradecanoly-[acyl-carrier-protein]:UDP-N-acetyl-glucosamine 3-O-(3-hydroxytetradecanoyl)transferase, EC 2.3.1.129
   UDP-3-O-[(3R)-3-hydroxytetradecanoyl]-N-acetyl-alpha-D-glucosamine + holo-[acyl-carrier protein] ⇌ (3R)-3-Hydroxytetradecanoyl-[acyl-carrier protein] + UDP-N-acetyl-alpha-D-glucosamine(2-)  (intracellular)
   Genes: Saut_1475

17. UDP-3-O-[(3R)-3-hydroxymyristoyl]-N-acetylglucosamine amidohydrolase, EC 3.5.1.108
   H2O + UDP-3-O-[(3R)-3-hydroxytetradecanoyl]-N-acetyl-alpha-D-glucosamine ⇌ UDP-3-O-[(3R)-3-hydroxytetradecanoyl]-D-glucosamine(1-) + acetate  (intracellular)
   Genes: Saut_0698 or MetaCyc_GH0V_717_MONOMER

18. D-glycero-alpha-D-manno-heptose 1,7-bisphosphate 7-phosphohydrolase, EC 3.1.3.83
   H2O + D-glycero-alpha-D-manno-heptose 1,7-bisphosphate ⇌ D-glycero-alpha-D-manno-heptose 1-phosphate + phosphate  (intracellular)
   Genes: Saut_1574

19. D-glycero-alpha-D-manno-heptose 7-phosphate aldose-ketose-isomerase, EC 5.3.1.28
   sedoheptulose 7-phosphate(2-) ⇌ D-glycero-alpha-D-manno-heptose 7-phosphate  (intracellular)
   Genes: Saut_1575

Genes: Saut_0746, MetaCyc_GH0V_769_MONOMER, Saut_1148, MetaCyc_GH0V_1183_MONOMER, Saut_0897, MetaCyc_GH0V_927_MONOMER, Saut_1003, MetaCyc_GH0V_1033_MONOMER, Saut_1575, Saut_1574, MetaCyc_GH0V_1610_MONOMER, Saut_1568, MetaCyc_GH0V_1604_MONOMER, Saut_1738, Saut_1762, Saut_1569, MetaCyc_GH0V_1605_MONOMER, Saut_0623, Saut_0370, MetaCyc_GH0V_381_MONOMER, Saut_1093, Saut_0698, MetaCyc_GH0V_717_MONOMER, Saut_1475

Subsystem: Lipopolysaccharide biosynthesis